One subsystem of agita_genomic (mishakula-group/Dechloromonas_agitata_GSM), a genome-scale metabolic model of an organism or community that the file does not name: 33 reactions and 12 genes.

1. (3R)-3-Hydroxybutanoyl-[acyl-carrier-protein] hydro-lyase, EC 2.3.1.86
   D-3-Hydroxyhexanoyl-[acp]-c0 <=> H2O-c0 + (2E)-Hexenoyl-[acp]-c0  (cytosol)
   Genes: NZ_KI912532_1_2278586_2280244 or NZ_KI912532_1_2838980_2838549 or NZ_KI912532_1_3248902_3250452 or NZ_KI912532_1_615450_613840
   KEGG R04954; MetaNetX MNXR94887

2. Palmitoyl-CoA hydrolase, EC 3.1.2.2
   H2O-c0 + Palmitoyl-CoA-c0 => H+-c0 + CoA-c0 + Palmitate-c0  (cytosol)
   KEGG R01274; MetaNetX MNXR99131

3. acetyl-CoA:[acyl-carrier-protein] S-acetyltransferase, EC 2.3.1.180
   Acetyl-CoA-c0 + ACP-c0 <=> CoA-c0 + Acetyl-ACP-c0  (cytosol)
   Genes: NZ_KI912532_1_2278586_2280244 or NZ_KI912532_1_2698540_2699496 or NZ_KI912532_1_3248902_3250452 or NZ_KI912532_1_615450_613840
   KEGG R01624; MetaNetX MNXR95376

4. Acyl-[acyl-carrier-protein]:malonyl-[acyl-carrier-protein] C-acyltransferase (decarboxylating), EC 2.3.1.179, 2.3.1.41
   H+-c0 + Malonyl-acyl-carrierprotein--c0 + Acetyl-ACP-c0 => CO2-c0 + Acetoacetyl-ACP-c0 + ACP-c0  (cytosol)
   Genes: NZ_KI912532_1_2278586_2280244 or NZ_KI912532_1_2698540_2699496 or NZ_KI912532_1_2701574_2702806 or NZ_KI912532_1_3248902_3250452 or NZ_KI912532_1_615450_613840 or NZ_KI912532_1_937636_936392
   KEGG R04355; MetaNetX MNXR100912

5. Malonyl-CoA:[acyl-carrier-protein] S-malonyltransferase, EC 2.3.1.39
   Malonyl-CoA-c0 + ACP-c0 => CoA-c0 + Malonyl-acyl-carrierprotein--c0  (cytosol)
   Genes: NZ_KI912532_1_2278586_2280244 or NZ_KI912532_1_2699523_2700380 or NZ_KI912532_1_3248902_3250452 or NZ_KI912532_1_615450_613840
   KEGG R01626; MetaNetX MNXR101421

6. Octanoyl-[acyl-carrier protein]:malonyl-[acyl-carrier-protein] C-acyltransferase (decarboxylating), EC 2.3.1.179, 2.3.1.41
   H+-c0 + Octanoyl-ACP + Malonyl-acyl-carrierprotein--c0 => CO2-c0 + 3-oxodecanoyl-acp-c0 + ACP-c0  (cytosol)
   Genes: NZ_KI912532_1_2278586_2280244 or NZ_KI912532_1_2698540_2699496 or NZ_KI912532_1_2701574_2702806 or NZ_KI912532_1_3248902_3250452 or NZ_KI912532_1_615450_613840 or NZ_KI912532_1_937636_936392
   KEGG R04960; MetaNetX MNXR109251

7. (3R)-3-Hydroxydecanoyl-[acyl-carrier-protein]:NADP+ oxidoreductase, EC 1.1.1.100
   H+-c0 + NADPH-c0 + 3-oxodecanoyl-acp-c0 => NADP-c0 + (R)-3-Hydroxydecanoyl-[acyl-carrier protein]-c0  (cytosol)
   Genes: NZ_KI912532_1_1567951_1567211 or NZ_KI912532_1_2278586_2280244 or NZ_KI912532_1_2700445_2701182 or NZ_KI912532_1_3248902_3250452 or NZ_KI912532_1_615450_613840
   KEGG R04534; MetaNetX MNXR94941

8. (3R)-3-Hydroxybutanoyl-[acyl-carrier-protein] hydro-lyase, EC 2.3.1.86
   (R)-3-Hydroxydecanoyl-[acyl-carrier protein]-c0 <=> H2O-c0 + (2E)-Decenoyl-[acp]-c0  (cytosol)
   Genes: NZ_KI912532_1_2278586_2280244 or NZ_KI912532_1_2838980_2838549 or NZ_KI912532_1_3248902_3250452 or NZ_KI912532_1_615450_613840
   KEGG R04535; MetaNetX MNXR94876

9. (3R)-3-Hydroxypalmitoyl-[acyl-carrier-protein] hydro-lyase, EC 2.3.1.86
   R-3-hydroxypalmitoyl-acyl-carrierprotein--c0 <=> H2O-c0 + (2E)-Hexadecenoyl-[acp]-c0  (cytosol)
   Genes: NZ_KI912532_1_2278586_2280244 or NZ_KI912532_1_2838980_2838549 or NZ_KI912532_1_3248902_3250452 or NZ_KI912532_1_615450_613840
   KEGG R04544; MetaNetX MNXR94881

10. (3R)-3-Hydroxypalmitoyl-[acyl-carrier-protein] hydro-lyase, EC 2.3.1.86
   (R)-3-Hydroxytetradecanoyl-[acyl-carrier-protein]-c0 <=> H2O-c0 + (2E)-Tetradecenoyl-[acp]-c0  (cytosol)
   Genes: NZ_KI912532_1_2278586_2280244 or NZ_KI912532_1_2838980_2838549 or NZ_KI912532_1_3248902_3250452 or NZ_KI912532_1_615450_613840
   KEGG R04568; MetaNetX MNXR94879

11. decanoyl-CoA hydrolase, EC 3.1.2.2
   H2O-c0 + Decanoyl-CoA-c0 => H+-c0 + CoA-c0 + Decanoate  (cytosol)
   MetaNetX MNXR122908

12. Butyryl-[acyl-carrier protein]:malonyl-CoA C-acyltransferase(decarboxylating, oxoacyl- and enoyl-reducing), EC 1.3.1.9
   H+-c0 + NADH-c0 + But-2-enoyl-[acyl-carrier protein]-c0 => NAD-c0 + Butyryl-ACP  (cytosol)
   Genes: NZ_KI912532_1_1936474_1935722 or NZ_KI912532_1_2278586_2280244 or NZ_KI912532_1_2784610_2785392 or NZ_KI912532_1_3248902_3250452 or NZ_KI912532_1_615450_613840
   KEGG R04429; MetaNetX MNXR108883

13. butyryl-[acyl-carrier protein]:malonyl-[acyl-carrier-protein] C-acyltransferase (decarboxylating), EC 2.3.1.179, 2.3.1.41
   H+-c0 + Butyryl-ACP + Malonyl-acyl-carrierprotein--c0 => CO2-c0 + 3-Oxohexanoyl-[acp]-c0 + ACP-c0  (cytosol)
   Genes: NZ_KI912532_1_2278586_2280244 or NZ_KI912532_1_2698540_2699496 or NZ_KI912532_1_2701574_2702806 or NZ_KI912532_1_3248902_3250452 or NZ_KI912532_1_615450_613840 or NZ_KI912532_1_937636_936392
   KEGG R04952; MetaNetX MNXR109245

14. (3R)-3-Hydroxyhexanoyl-[acyl-carrier-protein]:NADP+ oxidoreductase, EC 1.1.1.100
   NADP-c0 + D-3-Hydroxyhexanoyl-[acp]-c0 <=> H+-c0 + NADPH-c0 + 3-Oxohexanoyl-[acp]-c0  (cytosol)
   Genes: NZ_KI912532_1_1567951_1567211 or NZ_KI912532_1_2278586_2280244 or NZ_KI912532_1_2700445_2701182 or NZ_KI912532_1_3248902_3250452 or NZ_KI912532_1_615450_613840
   KEGG R04953; MetaNetX MNXR94952

15. Tetradecanoyl-[acyl-carrier protein]:malonyl-CoA C-acyltransferase(decarboxylating, oxoacyl- and enoyl-reducing), EC 1.3.1.9
   H+-c0 + NADH-c0 + (2E)-Tetradecenoyl-[acp]-c0 => NAD-c0 + Myristoyl-ACP  (cytosol)
   Genes: NZ_KI912532_1_1936474_1935722 or NZ_KI912532_1_2278586_2280244 or NZ_KI912532_1_2784610_2785392 or NZ_KI912532_1_3248902_3250452 or NZ_KI912532_1_615450_613840
   KEGG R04966; MetaNetX MNXR109255

16. Tetradecanoyl-[acyl-carrier protein]:malonyl-[acyl-carrier-protein] C-acyltransferase (decarboxylating), EC 2.3.1.179, 2.3.1.41
   H+-c0 + Myristoyl-ACP + Malonyl-acyl-carrierprotein--c0 => CO2-c0 + 3-oxohexadecanoyl-acp-c0 + ACP-c0  (cytosol)
   Genes: NZ_KI912532_1_2278586_2280244 or NZ_KI912532_1_2698540_2699496 or NZ_KI912532_1_2701574_2702806 or NZ_KI912532_1_3248902_3250452 or NZ_KI912532_1_615450_613840 or NZ_KI912532_1_937636_936392
   KEGG R04968; MetaNetX MNXR109257

17. (3R)-3-Hydroxypalmitoyl-[acyl-carrier-protein]:NADP+ oxidoreductase, EC 1.1.1.100
   NADP-c0 + R-3-hydroxypalmitoyl-acyl-carrierprotein--c0 <=> H+-c0 + NADPH-c0 + 3-oxohexadecanoyl-acp-c0  (cytosol)
   Genes: NZ_KI912532_1_1567951_1567211 or NZ_KI912532_1_2278586_2280244 or NZ_KI912532_1_2700445_2701182 or NZ_KI912532_1_3248902_3250452 or NZ_KI912532_1_615450_613840
   KEGG R04543; MetaNetX MNXR94946

18. Dodecanoyl-[acyl-carrier protein]:malonyl-CoA C-acyltransferase(decarboxylating, oxoacyl- and enoyl-reducing), EC 1.3.1.9
   H+-c0 + NADH-c0 + (2E)-Dodecenoyl-[acp]-c0 => NAD-c0 + Dodecanoyl-ACP  (cytosol)
   Genes: NZ_KI912532_1_1936474_1935722 or NZ_KI912532_1_2278586_2280244 or NZ_KI912532_1_2784610_2785392 or NZ_KI912532_1_3248902_3250452 or NZ_KI912532_1_615450_613840
   KEGG R04724; MetaNetX MNXR109080

19. dodecanoyl-[acyl-carrier-protein]:malonyl-[acyl-carrier-protein] C-acyltransferase (decarboxylating), EC 2.3.1.179, 2.3.1.41
   H+-c0 + Dodecanoyl-ACP + Malonyl-acyl-carrierprotein--c0 => CO2-c0 + 3-oxotetradecanoyl-acp-c0 + ACP-c0  (cytosol)
   Genes: NZ_KI912532_1_2278586_2280244 or NZ_KI912532_1_2698540_2699496 or NZ_KI912532_1_2701574_2702806 or NZ_KI912532_1_3248902_3250452 or NZ_KI912532_1_615450_613840 or NZ_KI912532_1_937636_936392
   KEGG R04726; MetaNetX MNXR109082

20. (3R)-3-Hydroxytetradecanoyl-[acyl-carrier-protein]:NADP+ oxidoreductase, EC 1.1.1.100
   NADP-c0 + (R)-3-Hydroxytetradecanoyl-[acyl-carrier-protein]-c0 <=> H+-c0 + NADPH-c0 + 3-oxotetradecanoyl-acp-c0  (cytosol)
   Genes: NZ_KI912532_1_1567951_1567211 or NZ_KI912532_1_2278586_2280244 or NZ_KI912532_1_2700445_2701182 or NZ_KI912532_1_3248902_3250452 or NZ_KI912532_1_615450_613840
   KEGG R04566; MetaNetX MNXR94944

21. Octanoyl-[acyl-carrier protein]:malonyl-CoA C-acyltransferase(decarboxylating, oxoacyl- and enoyl-reducing), EC 1.3.1.9
   H+-c0 + NADH-c0 + (2E)-Octenoyl-[acp]-c0 => NAD-c0 + Octanoyl-ACP  (cytosol)
   Genes: NZ_KI912532_1_1936474_1935722 or NZ_KI912532_1_2278586_2280244 or NZ_KI912532_1_2784610_2785392 or NZ_KI912532_1_3248902_3250452 or NZ_KI912532_1_615450_613840
   KEGG R04958; MetaNetX MNXR109249

22. Hexanoyl-[acyl-carrier protein]:malonyl-CoA C-acyltransferase(decarboxylating, oxoacyl- and enoyl-reducing), EC 1.3.1.9
   H+-c0 + NADH-c0 + (2E)-Hexenoyl-[acp]-c0 => NAD-c0 + Hexanoyl-ACP  (cytosol)
   Genes: NZ_KI912532_1_1936474_1935722 or NZ_KI912532_1_2278586_2280244 or NZ_KI912532_1_2784610_2785392 or NZ_KI912532_1_3248902_3250452 or NZ_KI912532_1_615450_613840
   KEGG R04955; MetaNetX MNXR109246

23. hexanoyl-[acyl-carrier protein]:malonyl-[acyl-carrier-protein] C-acyltransferase (decarboxylating), EC 2.3.1.179, 2.3.1.41
   H+-c0 + Hexanoyl-ACP + Malonyl-acyl-carrierprotein--c0 => CO2-c0 + 3-oxooctanoyl-acp-c0 + ACP-c0  (cytosol)
   Genes: NZ_KI912532_1_2278586_2280244 or NZ_KI912532_1_2698540_2699496 or NZ_KI912532_1_2701574_2702806 or NZ_KI912532_1_3248902_3250452 or NZ_KI912532_1_615450_613840 or NZ_KI912532_1_937636_936392
   KEGG R04957; MetaNetX MNXR109248

24. (3R)-3-Hydroxyoctanoyl-[acyl-carrier-protein]:NADP+ oxidoreductase, EC 1.1.1.100
   NADP-c0 + (R)-3-Hydroxyoctanoyl-[acyl-carrier protein]-c0 <=> H+-c0 + NADPH-c0 + 3-oxooctanoyl-acp-c0  (cytosol)
   Genes: NZ_KI912532_1_1567951_1567211 or NZ_KI912532_1_2278586_2280244 or NZ_KI912532_1_2700445_2701182 or NZ_KI912532_1_3248902_3250452 or NZ_KI912532_1_615450_613840
   KEGG R04536; MetaNetX MNXR94953

25. Decanoyl-[acyl-carrier protein]:malonyl-CoA C-acyltransferase(decarboxylating, oxoacyl- and enoyl-reducing), EC 1.3.1.9
   H+-c0 + NADH-c0 + (2E)-Decenoyl-[acp]-c0 => NAD-c0 + Decanoyl-ACP  (cytosol)
   Genes: NZ_KI912532_1_1936474_1935722 or NZ_KI912532_1_2278586_2280244 or NZ_KI912532_1_2784610_2785392 or NZ_KI912532_1_3248902_3250452 or NZ_KI912532_1_615450_613840
   KEGG R04961; MetaNetX MNXR109252

26. Decanoyl-[acyl-carrier protein]:malonyl-[acyl-carrier-protein] C-acyltransferase (decarboxylating), EC 2.3.1.179, 2.3.1.41
   H+-c0 + Decanoyl-ACP + Malonyl-acyl-carrierprotein--c0 => CO2-c0 + 3-oxododecanoyl-acp-c0 + ACP-c0  (cytosol)
   Genes: NZ_KI912532_1_2278586_2280244 or NZ_KI912532_1_2698540_2699496 or NZ_KI912532_1_2701574_2702806 or NZ_KI912532_1_3248902_3250452 or NZ_KI912532_1_615450_613840 or NZ_KI912532_1_937636_936392
   KEGG R04963; MetaNetX MNXR109254

27. (3R)-3-Hydroxydodecanoyl-[acyl-carrier-protein]:NADP+ oxidoreductase, EC 1.1.1.100
   NADP-c0 + D-3-Hydroxydodecanoyl-[acp]-c0 <=> H+-c0 + NADPH-c0 + 3-oxododecanoyl-acp-c0  (cytosol)
   Genes: NZ_KI912532_1_1567951_1567211 or NZ_KI912532_1_2278586_2280244 or NZ_KI912532_1_2700445_2701182 or NZ_KI912532_1_3248902_3250452 or NZ_KI912532_1_615450_613840
   KEGG R04964; MetaNetX MNXR94942

28. (3R)-3-Hydroxybutanoyl-[acyl-carrier protein]:NADP+ oxidoreductase, EC 1.1.1.100
   NADP-c0 + (R)-3-Hydroxybutanoyl-[acyl-carrier protein]-c0 <=> H+-c0 + NADPH-c0 + Acetoacetyl-ACP-c0  (cytosol)
   Genes: NZ_KI912532_1_1567951_1567211 or NZ_KI912532_1_2278586_2280244 or NZ_KI912532_1_2700445_2701182 or NZ_KI912532_1_3248902_3250452 or NZ_KI912532_1_615450_613840
   KEGG R04533; MetaNetX MNXR94951

29. lauroyl-CoA hydrolase, EC 3.1.2.2
   H2O-c0 + Lauroyl-CoA-c0 => H+-c0 + CoA-c0 + ddca  (cytosol)
   MetaNetX MNXR122907

30. myristoyl-CoA hydrolase, EC 3.1.2.2
   H2O-c0 + Myristoyl-CoA-c0 => H+-c0 + CoA-c0 + Myristic acid  (cytosol)
   MetaNetX MNXR122906

31. Stearoyl-CoA hydrolase, EC 3.1.2.2
   H2O-c0 + strcoa-c0 => H+-c0 + CoA-c0 + ocdca-c0  (cytosol)
   KEGG R08174; MetaNetX MNXR99133

32. Oleoyl-CoA hydrolase, EC 3.1.2.2
   H2O-c0 + Oleoyl-CoA-c0 => H+-c0 + CoA-c0 + Oleate-c0  (cytosol)
   KEGG R08176; MetaNetX MNXR111750

33. (3R)-3-Hydroxybutanoyl-[acyl-carrier-protein] hydro-lyase, EC 2.3.1.86
   (R)-3-Hydroxyoctanoyl-[acyl-carrier protein]-c0 => H2O-c0 + (2E)-Octenoyl-[acp]-c0  (cytosol)
   Genes: NZ_KI912532_1_2278586_2280244 or NZ_KI912532_1_2838980_2838549 or NZ_KI912532_1_3248902_3250452 or NZ_KI912532_1_615450_613840
   KEGG R04537; MetaNetX MNXR94888

Genes: NZ_KI912532_1_1936474_1935722, NZ_KI912532_1_2278586_2280244, NZ_KI912532_1_2784610_2785392, NZ_KI912532_1_3248902_3250452, NZ_KI912532_1_615450_613840, NZ_KI912532_1_2838980_2838549, NZ_KI912532_1_1567951_1567211, NZ_KI912532_1_2700445_2701182, NZ_KI912532_1_2698540_2699496, NZ_KI912532_1_2701574_2702806, NZ_KI912532_1_937636_936392, NZ_KI912532_1_2699523_2700380

Subsystem: stearate biosynthesis III (fungi)